Path2Models BMID000000140704: Peptidoglycan biosynthesis
Organism: Mycobacterium sp. (strain MCS)
16 reactions and 21 genes.
The model assigns no subsystems; reactions are grouped by the KEGG pathway of their KEGG reaction, so a group may be only a fragment of its pathway. Arrows are two-way because the pipeline did not curate directions.

1. UDP-N-acetylmuramoyl-L-alanyl-D-glutamyl-meso-2,6-diaminoheptanedioate:D-alanyl-D-alanine ligase(ADP-forming), EC 6.3.2.10, 6.3.2.15
   H(+) + UDP-N-acetylmuramoyl-L-alanyl-D-glutamyl-6-carboxy-L-lysyl-D-alanyl-D-alanine + ADP + phosphate <-> UDP-N-acetylmuramoyl-L-alanyl-D-gamma-glutamyl-meso-2,6-diaminoheptanedioate(4-) + ATP + D-alanyl-D-alanine  (intracellular)
   Genes: Mmcs_3260 or MetaCyc_GHQ8_3288_MONOMER

2. D-alanine:D-alanine ligase (ADP-forming), EC 6.3.2.4
   H(+) + D-alanyl-D-alanine + ADP + phosphate <-> 2 D-alanine zwitterion + ATP  (intracellular)
   Genes: Mmcs_1929 or MetaCyc_GHQ8_1943_MONOMER

3. UDP-N-acetylmuramoyl-L-alanyl-D-glutamyl-L-lysine:alanyl-D-alanine ligase (ADP-forming), EC 6.3.2.10
   H(+) + ADP + UDP-N-acetyl-alpha-D-muramoyl-L-alanyl-gamma-D-glutamyl-L-lysyl-D-alanyl-D-alanine + phosphate <-> ATP + D-alanyl-D-alanine + UDP-N-acetylmuramoyl-L-alanyl-D-gamma-glutamyl-L-lysine(3-)  (intracellular)
   Genes: Mmcs_3260

4. UDP-N-acetylmuramoyl-L-alanyl-D-glutamate:L-lysine gamma-ligase (ADP-forming), EC 6.3.2.7
   H(+) + ADP + UDP-N-acetylmuramoyl-L-alanyl-D-gamma-glutamyl-L-lysine(3-) + phosphate <-> ATP + L-lysinium(1+) + UDP-N-acetylmuramoyl-L-alanyl-D-glutamate(4-)  (intracellular)
   Genes: MetaCyc_GHQ8_3289_MONOMER

5. UDP-N-acetylmuramoyl-L-alanyl-D-glutamate:(L)-meso-2,6-diaminoheptanedioate gamma-ligase (ADP-forming), EC 6.3.2.13
   H(+) + UDP-N-acetylmuramoyl-L-alanyl-D-gamma-glutamyl-meso-2,6-diaminoheptanedioate(4-) + ADP + phosphate <-> ATP + meso-2,6-diaminopimelic acid dizwitterion + UDP-N-acetylmuramoyl-L-alanyl-D-glutamate(4-)  (intracellular)
   Genes: Mmcs_3261 or MetaCyc_GHQ8_3289_MONOMER

6. UDP-N-acetylmuramoyl-L-alanine:D-glutamate ligase(ADP-forming), EC 6.3.2.9
   H(+) + ADP + phosphate + UDP-N-acetylmuramoyl-L-alanyl-D-glutamate(4-) <-> UDP-N-acetylmuramoyl-L-alaninate(3-) + ATP + D-glutamate  (intracellular)
   Genes: Mmcs_3258 or MetaCyc_GHQ8_3286_MONOMER

7. UDP-N-acetylmuramate:L-alanine ligase (ADP-forming), EC 6.3.2.8
   H(+) + UDP-N-acetylmuramoyl-L-alaninate(3-) + ADP + phosphate <-> ATP + L-alanine zwitterion + UDP-N-acetyl-alpha-D-muramate  (intracellular)
   Genes: Mmcs_3255 or MetaCyc_GHQ8_3283_MONOMER

8. UDP-N-acetylmuramate:NADP+ oxidoreductase, EC 1.1.1.158
   H(+) + NADH(2-) + UDP-N-acetyl-3-O-(1-carboxylatovinyl)-alpha-D-glucosamine <-> UDP-N-acetyl-alpha-D-muramate + NAD(+)  (intracellular)
   Genes: Mmcs_0653

9. UDP-N-acetylmuramate:NADP+ oxidoreductase, EC 1.1.1.158
   H(+) + UDP-N-acetyl-3-O-(1-carboxylatovinyl)-alpha-D-glucosamine + NADPH <-> NADP(+) + UDP-N-acetyl-alpha-D-muramate  (intracellular)
   Genes: Mmcs_0653 or MetaCyc_GHQ8_658_MONOMER

10. undecaprenyl-diphosphate phosphohydrolase, EC 3.6.1.27
   H2O + Undecaprenyl diphosphate <-> H(+) + ditrans,octacis-undecaprenyl phosphate + phosphate  (intracellular)
   Genes: Mmcs_3158 or MetaCyc_GHQ8_3184_MONOMER

11. UDPMurAc(oyl-L-Ala-D-gamma-Glu-L-Lys-D-Ala-D-Ala):undecaprenyl-phosphate phospho-N-acetylmuramoyl-pentapeptide-transferase, EC 2.7.8.13
   undecaprenyldiphosphonato-N-acetylmuramoyl-L-alanyl-D-gamma-glutamyl-L-lysyl-D-alanyl-D-alanine + UMP(2-) <-> UDP-N-acetyl-alpha-D-muramoyl-L-alanyl-gamma-D-glutamyl-L-lysyl-D-alanyl-D-alanine + ditrans,octacis-undecaprenyl phosphate  (intracellular)
   Genes: Mmcs_3259

12. UDP-N-acetylmuramoyl-L-alanyl-gamma-D-glutamyl-meso-2,6-diaminopimeloyl-D-alanyl-D-alanine:undecaprenyl-phosphate phospho-N-acetylmuramoyl-pentapeptide-transferase, EC 2.7.8.13
   UDP-N-acetylmuramoyl-L-alanyl-D-glutamyl-6-carboxy-L-lysyl-D-alanyl-D-alanine + ditrans,octacis-undecaprenyl phosphate <-> N-acetylmuramoyl-L-alanyl-D-glutamyl-meso-2,6-diaminopimelyl-D-alanyl-D-alanine-diphosphoundecaprenol + UMP(2-)  (intracellular)
   Genes: Mmcs_3259 or MetaCyc_GHQ8_3287_MONOMER

13. UDP-N-acetyl-D-glucosamine:undecaprenyl-diphospho-N-acetylmuramoyl-L-alanyl-gamma-D-glutamyl-meso-2,6-diaminopimeloyl-D-alanyl-D-alanine 4-beta-N-acetylglucosaminlytransferase, EC 2.4.1.227
   H(+) + N-acetylmuramoyl-L-alanyl-D-glutamyl-meso-2,6-diaminopimelyl-D-alanyl-D-alanine-diphosphoundecaprenyl-N-acetylglucosamine + UDP <-> N-acetylmuramoyl-L-alanyl-D-glutamyl-meso-2,6-diaminopimelyl-D-alanyl-D-alanine-diphosphoundecaprenol + UDP-N-acetyl-alpha-D-glucosamine(2-)  (intracellular)
   Genes: Mmcs_3256 or MetaCyc_GHQ8_3284_MONOMER

14. Phosphoenolpyruvate:UDP-N-acetyl-D-glucosamine 1-carboxyvinyl-transferase, EC 2.5.1.7
   UDP-N-acetyl-alpha-D-glucosamine(2-) + phosphoenolpyruvate <-> UDP-N-acetyl-3-O-(1-carboxylatovinyl)-alpha-D-glucosamine + phosphate  (intracellular)
   Genes: Mmcs_3872 or MetaCyc_GHQ8_3913_MONOMER

15. UDP-N-acetyl-D-glucosamine:N-acetyl-alpha-D-muramyl(oyl-L-Ala-gamma-D-Glu-L-Lys-D-Ala-D-Ala)-diphosphoundecaprenol 4-beta-N-acetylglucosaminlytransferase, EC 2.4.1.227
   H(+) + undecaprenyldiphosphonato-N-acetyl-(N-acetylglucosaminyl)muramoyl-L-alanyl-gamma-D-glutamyl-L-lysyl-D-alanyl-D-alanine + UDP <-> undecaprenyldiphosphonato-N-acetylmuramoyl-L-alanyl-D-gamma-glutamyl-L-lysyl-D-alanyl-D-alanine + UDP-N-acetyl-alpha-D-glucosamine(2-)  (intracellular)
   Genes: Mmcs_3256 or MetaCyc_GHQ8_3284_MONOMER

16. [poly-N-acetyl-D-glucosaminyl-(1->4)-(N-acetyl-D-muramoylpentapeptide)]-diphosphoundecaprenol:[N-acetyl-D-glucosaminyl-(1->4)-N-acetyl-D-muramoylpentapeptide]-diphosphoundecaprenol polysaccharidetransferase, EC 2.4.1.129
   [GlcNAc-(1->4)-Mur2Ac(oyl-L-Ala-g-D-Glu-A2pm-D-Ala-D-Ala)]n-diphosphoundecaprenol + Undecaprenyl diphosphate <-> [GlcNAc-(1->4)-Mur2Ac(oyl-L-Ala-g-D-Glu-A2pm-D-Ala-D-Ala)]n-diphosphoundecaprenol + N-acetylmuramoyl-L-alanyl-D-glutamyl-meso-2,6-diaminopimelyl-D-alanyl-D-alanine-diphosphoundecaprenyl-N-acetylglucosamine  (intracellular)
   Genes: Mmcs_0017

Genes: Mmcs_3260, MetaCyc_GHQ8_3288_MONOMER, Mmcs_3261, MetaCyc_GHQ8_3289_MONOMER, Mmcs_3255, MetaCyc_GHQ8_3283_MONOMER, Mmcs_3258, MetaCyc_GHQ8_3286_MONOMER, Mmcs_1929, MetaCyc_GHQ8_1943_MONOMER, Mmcs_3872, MetaCyc_GHQ8_3913_MONOMER, Mmcs_0653, MetaCyc_GHQ8_658_MONOMER, Mmcs_3158, MetaCyc_GHQ8_3184_MONOMER, Mmcs_3256, MetaCyc_GHQ8_3284_MONOMER, Mmcs_3259, MetaCyc_GHQ8_3287_MONOMER, Mmcs_0017